bile acid 7alpha-dehydroxylation in an organism or community that the file does not name
Subsystem of filtered-Reactions.tbl (DriesClose/Validation-PaRMMoSaHN), a genome-scale metabolic model of an organism or community that the file does not name. It holds 10 reactions and 8 genes.

- NAD + Lithocholate ⇌ H+ + NADH + 3-Oxo-5beta-cholanate in the cytosol. 3alpha-Hydroxy-5beta-cholanate:NAD+ oxidoreductase (EC 1.1.1.52), encoded by BPNJPA_11620.
- NAD + Cholate ⇌ H+ + NADH + (5beta,7alpha,12alpha)-7,12-dihydroxy-3-oxocholan-24-oate in the cytosol. 3,7,12-trioxo-5beta-cholanate dehydrogenase (EC 1.1.1.52), encoded by BPNJPA_11620.
- NAD + Choloyl-CoA ⇌ 2 H+ + NADH + 3-dehydrocholoyl-CoA in the cytosol. BAIAEUBSP-RXN (EC 1.1.1.395), encoded by BPNJPA_11620.
- NAD + 3-dehydrocholoyl-CoA → H+ + NADH + 3-dehydro-delta4-choloyl-CoA in the cytosol. BAI3OXO-OXRED-RXN (EC 1.3.1.115), encoded by BPNJPA_00490 or BPNJPA_03560 or BPNJPA_06575 or BPNJPA_07510 or BPNJPA_07515 or BPNJPA_08855.
- H+ + NADH + 12-alpha-hydroxy-3 oxochol-4-enoate → NAD + (5beta,12alpha)-12-hydroxy-3-oxocholan-24-oate in the cytosol. rxn43871_c0 (EC 1.3.1.114), encoded by BPNJPA_08170.
- NAD + Deoxycholate ⇌ H+ + NADH + (5beta,12alpha)-12-hydroxy-3-oxocholan-24-oate in the cytosol. 3alpha-hydroxycholanate dehydrogenase (NAD+) utilizing DCA (EC 1.1.1.52), encoded by BPNJPA_11620.
- NAD + Chenodeoxycholoyl-CoA ⇌ 2 H+ + NADH + 3-dehydrochenodeoxycholoyl-CoA in the cytosol. 3-hydroxy bile acid-CoA-ester 3-dehydrogenase (EC 1.1.1.395), encoded by BPNJPA_11620.
- NAD + 3-dehydrochenodeoxycholoyl-CoA ⇌ H+ + NADH + 7alpha-hydroxy-3-oxochol-4-en-24-oyl-CoA in the cytosol. 3-oxocholoyl-CoA 4-desaturase (EC 1.3.1.115), encoded by BPNJPA_00490 or BPNJPA_03560 or BPNJPA_06575 or BPNJPA_07510 or BPNJPA_07515 or BPNJPA_08855.
- NAD [cytosol] + Cholate [extracellular space] ⇌ H+ [cytosol] + NADH [cytosol] + (5beta,7alpha,12alpha)-7,12-dihydroxy-3-oxocholan-24-oate [extracellular space]. 3-alpha hydroxysteroid dehydrogenase, NAD+ dependent (EC 1.1.1.52), encoded by BPNJPA_11620.
- H+ + NADH + 3-oxochol-4-en-24-oate-c0 → NAD + 3-Oxo-5beta-cholanate in the cytosol. 3-dehydro-bile acid Δ4,6-reductase (EC 1.3.1.114), encoded by BPNJPA_08170.

Genes: BPNJPA_11620, BPNJPA_00490, BPNJPA_03560, BPNJPA_06575, BPNJPA_07510, BPNJPA_07515, BPNJPA_08855, BPNJPA_08170